Ribosome biogenesis in eukaryotes - Pseudomonas sp. 31-12
KEGG pathway pssz03008
Organism: Pseudomonas sp. 31-12 (Prokaryotes > Bacteria > other Gammaproteobacteria > Pseudomonas)
Genes are placed on KEGG's reference pathway by orthology. The organism may not use every step.
Only part of this genome's gene assignments is listed here.
Class: Genetic Information Processing > Translation

[Genes]
DJ564_04335: serine protein kinase RIO [K07178; EC 2.7.11.1]
